# Fatty acid metabolism - Nakaseomyces glabratus
KEGG pathway cgr01212
Organism: Nakaseomyces glabratus (Eukaryotes > Fungi > Ascomycetes > Saccharomycetes)
Genes are placed on KEGG's reference pathway by orthology. The organism may not use every step.
Class: Pathway map

[Fatty acid biosynthesis, elongation (module M00083, complete in this genome)]
(1) Acetyl-[acyl-carrier protein] + Malonyl-[acyl-carrier protein] => Acetoacetyl-[acp]. Acetyl-[acyl-carrier protein] + Malonyl-[acyl-carrier protein] <=> Acetoacetyl-[acp] + CO2 + Acyl-carrier protein (R04355, EC 2.3.1.179, 2.3.1.86). Catalysed by fatty acid synthase subunit alpha, fungi type: GVI51_E05841 (2887355); 3-oxoacyl-[acyl-carrier-protein] synthase II: GVI51_J02805 (2889743).
(2) Acetoacetyl-[acp] => (3R)-3-Hydroxybutanoyl-[acyl-carrier protein]. (3R)-3-Hydroxybutanoyl-[acyl-carrier protein] + NADP+ <=> Acetoacetyl-[acp] + NADPH + H+ (R04533, EC 1.1.1.100, 2.3.1.86). Catalysed by 3-oxoacyl-[acyl-carrier protein] reductase: GVI51_M12969 (2891199); fatty acid synthase subunit alpha, fungi type: GVI51_E05841.
(3) (3R)-3-Hydroxybutanoyl-[acyl-carrier protein] => But-2-enoyl-[acyl-carrier protein]. (3R)-3-Hydroxybutanoyl-[acyl-carrier protein] <=> But-2-enoyl-[acyl-carrier protein] + H2O (R04428, EC 2.3.1.86, 4.2.1.-). Catalysed by fatty acid synthase subunit beta, fungi type: GVI51_D00407 (2887100); 3-hydroxyacyl-thioester dehydratase, fungi type: GVI51_J10681 (2889513).
(4) But-2-enoyl-[acyl-carrier protein] => Butyryl-[acp]. Butyryl-[acp] + NADP+ <=> But-2-enoyl-[acyl-carrier protein] + NADPH + H+ (R04430, EC 2.3.1.86, 1.3.1.-). Catalysed by fatty acid synthase subunit beta, fungi type: GVI51_D00407; mitochondrial enoyl-[acyl-carrier protein] reductase / trans-2-enoyl-CoA reductase: GVI51_B04257 (2886666).
(5) Butyryl-[acp] + Malonyl-[acyl-carrier protein] => 3-Oxohexanoyl-[acp]. Butyryl-[acp] + Malonyl-[acyl-carrier protein] <=> 3-Oxohexanoyl-[acp] + CO2 + Acyl-carrier protein (R04952, EC 2.3.1.179, 2.3.1.86). Catalysed by fatty acid synthase subunit alpha, fungi type: GVI51_E05841; 3-oxoacyl-[acyl-carrier-protein] synthase II: GVI51_J02805.
(6) 3-Oxohexanoyl-[acp] => (3R)-3-Hydroxyhexanoyl-[acyl-carrier protein]. (3R)-3-Hydroxyhexanoyl-[acyl-carrier protein] + NADP+ <=> 3-Oxohexanoyl-[acp] + NADPH + H+ (R04953, EC 1.1.1.100, 2.3.1.86). Catalysed by 3-oxoacyl-[acyl-carrier protein] reductase: GVI51_M12969; fatty acid synthase subunit alpha, fungi type: GVI51_E05841.
(7) (3R)-3-Hydroxyhexanoyl-[acyl-carrier protein] => trans-Hex-2-enoyl-[acp]. (3R)-3-Hydroxyhexanoyl-[acyl-carrier protein] <=> trans-Hex-2-enoyl-[acp] + H2O (R04954, EC 2.3.1.86, 4.2.1.-). Catalysed by fatty acid synthase subunit beta, fungi type: GVI51_D00407; 3-hydroxyacyl-thioester dehydratase, fungi type: GVI51_J10681.
(8) trans-Hex-2-enoyl-[acp] => Hexanoyl-[acp]. Hexanoyl-[acp] + NADP+ <=> trans-Hex-2-enoyl-[acp] + NADPH + H+ (R04956, EC 2.3.1.86, 1.3.1.-). Catalysed by fatty acid synthase subunit beta, fungi type: GVI51_D00407; mitochondrial enoyl-[acyl-carrier protein] reductase / trans-2-enoyl-CoA reductase: GVI51_B04257.
(9) Hexanoyl-[acp] + Malonyl-[acyl-carrier protein] => 3-Oxooctanoyl-[acp]. Hexanoyl-[acp] + Malonyl-[acyl-carrier protein] <=> 3-Oxooctanoyl-[acp] + CO2 + Acyl-carrier protein (R04957, EC 2.3.1.179, 2.3.1.86). Catalysed by fatty acid synthase subunit alpha, fungi type: GVI51_E05841; 3-oxoacyl-[acyl-carrier-protein] synthase II: GVI51_J02805.
(10) 3-Oxooctanoyl-[acp] => (3R)-3-Hydroxyoctanoyl-[acyl-carrier protein]. (3R)-3-Hydroxyoctanoyl-[acyl-carrier protein] + NADP+ <=> 3-Oxooctanoyl-[acp] + NADPH + H+ (R04536, EC 1.1.1.100, 2.3.1.86). Catalysed by 3-oxoacyl-[acyl-carrier protein] reductase: GVI51_M12969; fatty acid synthase subunit alpha, fungi type: GVI51_E05841.
(11) (3R)-3-Hydroxyoctanoyl-[acyl-carrier protein] => trans-Oct-2-enoyl-[acp]. (3R)-3-Hydroxyoctanoyl-[acyl-carrier protein] <=> trans-Oct-2-enoyl-[acp] + H2O (R04537, EC 2.3.1.86, 4.2.1.-). Catalysed by fatty acid synthase subunit beta, fungi type: GVI51_D00407; 3-hydroxyacyl-thioester dehydratase, fungi type: GVI51_J10681.
(12) trans-Oct-2-enoyl-[acp] => Octanoyl-[acp]. Octanoyl-[acp] + NADP+ <=> trans-Oct-2-enoyl-[acp] + NADPH + H+ (R04959, EC 2.3.1.86, 1.3.1.-). Catalysed by fatty acid synthase subunit beta, fungi type: GVI51_D00407; mitochondrial enoyl-[acyl-carrier protein] reductase / trans-2-enoyl-CoA reductase: GVI51_B04257.
(13) Octanoyl-[acp] + Malonyl-[acyl-carrier protein] => 3-Oxodecanoyl-[acp]. Octanoyl-[acp] + Malonyl-[acyl-carrier protein] <=> 3-Oxodecanoyl-[acp] + CO2 + Acyl-carrier protein (R04960, EC 2.3.1.179, 2.3.1.86). Catalysed by fatty acid synthase subunit alpha, fungi type: GVI51_E05841; 3-oxoacyl-[acyl-carrier-protein] synthase II: GVI51_J02805.
(14) 3-Oxodecanoyl-[acp] => (3R)-3-Hydroxydecanoyl-[acyl-carrier protein]. (3R)-3-Hydroxydecanoyl-[acyl-carrier protein] + NADP+ <=> 3-Oxodecanoyl-[acp] + NADPH (R04534, EC 1.1.1.100, 2.3.1.86). Catalysed by 3-oxoacyl-[acyl-carrier protein] reductase: GVI51_M12969; fatty acid synthase subunit alpha, fungi type: GVI51_E05841.
(15) (3R)-3-Hydroxydecanoyl-[acyl-carrier protein] => trans-Dec-2-enoyl-[acp]. (3R)-3-Hydroxydecanoyl-[acyl-carrier protein] <=> trans-Dec-2-enoyl-[acp] + H2O (R04535, EC 2.3.1.86, 4.2.1.-). Catalysed by fatty acid synthase subunit beta, fungi type: GVI51_D00407; 3-hydroxyacyl-thioester dehydratase, fungi type: GVI51_J10681.
(16) trans-Dec-2-enoyl-[acp] => Decanoyl-[acp]. Decanoyl-[acp] + NADP+ <=> trans-Dec-2-enoyl-[acp] + NADPH + H+ (R04962, EC 2.3.1.86, 1.3.1.-). Catalysed by fatty acid synthase subunit beta, fungi type: GVI51_D00407; mitochondrial enoyl-[acyl-carrier protein] reductase / trans-2-enoyl-CoA reductase: GVI51_B04257.
(17) Decanoyl-[acp] + Malonyl-[acyl-carrier protein] => 3-Oxododecanoyl-[acp]. Decanoyl-[acp] + Malonyl-[acyl-carrier protein] <=> 3-Oxododecanoyl-[acp] + CO2 + Acyl-carrier protein (R04963, EC 2.3.1.179, 2.3.1.86). Catalysed by fatty acid synthase subunit alpha, fungi type: GVI51_E05841; 3-oxoacyl-[acyl-carrier-protein] synthase II: GVI51_J02805.
(18) 3-Oxododecanoyl-[acp] => (3R)-3-Hydroxydodecanoyl-[acyl-carrier protein]. (3R)-3-Hydroxydodecanoyl-[acyl-carrier protein] + NADP+ <=> 3-Oxododecanoyl-[acp] + NADPH + H+ (R04964, EC 1.1.1.100, 2.3.1.86). Catalysed by 3-oxoacyl-[acyl-carrier protein] reductase: GVI51_M12969; fatty acid synthase subunit alpha, fungi type: GVI51_E05841.
(19) (3R)-3-Hydroxydodecanoyl-[acyl-carrier protein] => trans-Dodec-2-enoyl-[acp]. (3R)-3-Hydroxydodecanoyl-[acyl-carrier protein] <=> trans-Dodec-2-enoyl-[acp] + H2O (R04965, EC 2.3.1.86, 4.2.1.-). Catalysed by fatty acid synthase subunit beta, fungi type: GVI51_D00407; 3-hydroxyacyl-thioester dehydratase, fungi type: GVI51_J10681.
(20) trans-Dodec-2-enoyl-[acp] => Dodecanoyl-[acyl-carrier protein]. Dodecanoyl-[acyl-carrier protein] + NADP+ <=> trans-Dodec-2-enoyl-[acp] + NADPH + H+ (R04725, EC 2.3.1.86, 1.3.1.-). Catalysed by fatty acid synthase subunit beta, fungi type: GVI51_D00407; mitochondrial enoyl-[acyl-carrier protein] reductase / trans-2-enoyl-CoA reductase: GVI51_B04257.
(21) Dodecanoyl-[acyl-carrier protein] + Malonyl-[acyl-carrier protein] => 3-Oxotetradecanoyl-[acp]. Dodecanoyl-[acyl-carrier protein] + Malonyl-[acyl-carrier protein] <=> 3-Oxotetradecanoyl-[acp] + CO2 + Acyl-carrier protein (R04726, EC 2.3.1.179, 2.3.1.86). Catalysed by fatty acid synthase subunit alpha, fungi type: GVI51_E05841; 3-oxoacyl-[acyl-carrier-protein] synthase II: GVI51_J02805.
(22) 3-Oxotetradecanoyl-[acp] => (3R)-3-Hydroxytetradecanoyl-[acyl-carrier protein]. (3R)-3-Hydroxytetradecanoyl-[acyl-carrier protein] + NADP+ <=> 3-Oxotetradecanoyl-[acp] + NADPH + H+ (R04566, EC 1.1.1.100, 2.3.1.86). Catalysed by 3-oxoacyl-[acyl-carrier protein] reductase: GVI51_M12969; fatty acid synthase subunit alpha, fungi type: GVI51_E05841.
(23) (3R)-3-Hydroxytetradecanoyl-[acyl-carrier protein] => trans-Tetradec-2-enoyl-[acp]. (3R)-3-Hydroxytetradecanoyl-[acyl-carrier protein] <=> trans-Tetradec-2-enoyl-[acp] + H2O (R04568, EC 2.3.1.86, 4.2.1.-). Catalysed by fatty acid synthase subunit beta, fungi type: GVI51_D00407; 3-hydroxyacyl-thioester dehydratase, fungi type: GVI51_J10681.
(24) trans-Tetradec-2-enoyl-[acp] => Tetradecanoyl-[acp]. Tetradecanoyl-[acp] + NADP+ <=> trans-Tetradec-2-enoyl-[acp] + NADPH + H+ (R04967, EC 2.3.1.86, 1.3.1.-). Catalysed by fatty acid synthase subunit beta, fungi type: GVI51_D00407; mitochondrial enoyl-[acyl-carrier protein] reductase / trans-2-enoyl-CoA reductase: GVI51_B04257.
(25) Tetradecanoyl-[acp] + Malonyl-[acyl-carrier protein] => 3-Oxohexadecanoyl-[acp]. Tetradecanoyl-[acp] + Malonyl-[acyl-carrier protein] <=> 3-Oxohexadecanoyl-[acp] + CO2 + Acyl-carrier protein (R04968, EC 2.3.1.179, 2.3.1.86). Catalysed by fatty acid synthase subunit alpha, fungi type: GVI51_E05841; 3-oxoacyl-[acyl-carrier-protein] synthase II: GVI51_J02805.
(26) 3-Oxohexadecanoyl-[acp] => (3R)-3-Hydroxypalmitoyl-[acyl-carrier protein]. (3R)-3-Hydroxypalmitoyl-[acyl-carrier protein] + NADP+ <=> 3-Oxohexadecanoyl-[acp] + NADPH + H+ (R04543, EC 1.1.1.100, 2.3.1.86). Catalysed by 3-oxoacyl-[acyl-carrier protein] reductase: GVI51_M12969; fatty acid synthase subunit alpha, fungi type: GVI51_E05841.
(27) (3R)-3-Hydroxypalmitoyl-[acyl-carrier protein] => trans-Hexadec-2-enoyl-[acp]. (3R)-3-Hydroxypalmitoyl-[acyl-carrier protein] <=> trans-Hexadec-2-enoyl-[acp] + H2O (R04544, EC 2.3.1.86, 4.2.1.-). Catalysed by fatty acid synthase subunit beta, fungi type: GVI51_D00407; 3-hydroxyacyl-thioester dehydratase, fungi type: GVI51_J10681.
(28) trans-Hexadec-2-enoyl-[acp] => Hexadecanoyl-[acp]. Hexadecanoyl-[acp] + NADP+ <=> trans-Hexadec-2-enoyl-[acp] + NADPH + H+ (R04970, EC 2.3.1.86, 1.3.1.-). Catalysed by fatty acid synthase subunit beta, fungi type: GVI51_D00407; mitochondrial enoyl-[acyl-carrier protein] reductase / trans-2-enoyl-CoA reductase: GVI51_B04257.

[Fatty acid biosynthesis, initiation (module M00082, complete in this genome)]
(1) Acetyl-CoA => Malonyl-CoA. ATP + Acetyl-CoA + HCO3- <=> ADP + Orthophosphate + Malonyl-CoA (R00742, EC 6.4.1.2). Catalysed by acetyl-CoA carboxylase / biotin carboxylase 1: GVI51_L10725 (2891047).
(2) Malonyl-CoA => Malonyl-[acyl-carrier protein]. Malonyl-CoA + Acyl-carrier protein <=> CoA + Malonyl-[acyl-carrier protein] (R01626, EC 2.3.1.39, 2.3.1.86). Catalysed by [acyl-carrier-protein] S-malonyltransferase: GVI51_J03971 (2889647); fatty acid synthase subunit beta, fungi type: GVI51_D00407.
(3) From the substrate of step 1: Acetyl-CoA => Acetyl-[acyl-carrier protein]. Acetyl-CoA + Acyl-carrier protein <=> CoA + Acetyl-[acyl-carrier protein] (R01624, EC 2.3.1.86). Catalysed by fatty acid synthase subunit beta, fungi type: GVI51_D00407.
(4) Acetyl-[acyl-carrier protein] + Malonyl-[acyl-carrier protein] => Acetoacetyl-[acp]. Reaction R04355 (GVI51_E05841, GVI51_J02805), as in step 1 of module M00083.

[beta-Oxidation (module M00087, partly present)]
(1) Palmitoyl-CoA => trans-Hexadec-2-enoyl-CoA. Palmitoyl-CoA + FAD <=> trans-Hexadec-2-enoyl-CoA + FADH2 (R01279, EC 1.3.3.6). Catalysed by acyl-CoA oxidase: GVI51_A03575 (2886280).
(2) trans-Hexadec-2-enoyl-CoA <=> (S)-3-Hydroxyhexadecanoyl-CoA. Reaction R04738. No gene is listed for this step.
(3) (S)-3-Hydroxyhexadecanoyl-CoA <=> 3-Oxopalmitoyl-CoA. Reaction R04737. No gene is listed for this step.
(4) 3-Oxopalmitoyl-CoA <=> Tetradecanoyl-CoA + Acetyl-CoA. Tetradecanoyl-CoA + Acetyl-CoA <=> CoA + 3-Oxopalmitoyl-CoA (R03991, EC 2.3.1.16). Catalysed by acetyl-CoA acyltransferase 1: GVI51_H06677 (2888768).
(5) Tetradecanoyl-CoA => trans-Tetradec-2-enoyl-CoA. Tetradecanoyl-CoA + FAD <=> trans-Tetradec-2-enoyl-CoA + FADH2 (R03990, EC 1.3.3.6). Catalysed by acyl-CoA oxidase: GVI51_A03575.
(6) trans-Tetradec-2-enoyl-CoA <=> (S)-3-Hydroxytetradecanoyl-CoA. Reaction R04740. No gene is listed for this step.
(7) (S)-3-Hydroxytetradecanoyl-CoA <=> 3-Oxotetradecanoyl-CoA. Reaction R04739. No gene is listed for this step.
(8) 3-Oxotetradecanoyl-CoA <=> Lauroyl-CoA + Acetyl-CoA. Lauroyl-CoA + Acetyl-CoA <=> CoA + 3-Oxotetradecanoyl-CoA (R03858, EC 2.3.1.16). Catalysed by acetyl-CoA acyltransferase 1: GVI51_H06677.
(9) Lauroyl-CoA => 2-trans-Dodecenoyl-CoA. Lauroyl-CoA + FAD <=> 2-trans-Dodecenoyl-CoA + FADH2 (R03857, EC 1.3.3.6). Catalysed by acyl-CoA oxidase: GVI51_A03575.
(10) 2-trans-Dodecenoyl-CoA <=> (S)-3-Hydroxydodecanoyl-CoA. Reaction R04170. No gene is listed for this step.
(11) (S)-3-Hydroxydodecanoyl-CoA <=> 3-Oxododecanoyl-CoA. Reaction R04741. No gene is listed for this step.
(12) 3-Oxododecanoyl-CoA <=> Decanoyl-CoA + Acetyl-CoA. Decanoyl-CoA + Acetyl-CoA <=> CoA + 3-Oxododecanoyl-CoA (R04742, EC 2.3.1.16). Catalysed by acetyl-CoA acyltransferase 1: GVI51_H06677.
(13) Decanoyl-CoA => trans-Dec-2-enoyl-CoA. Decanoyl-CoA + FAD <=> trans-Dec-2-enoyl-CoA + FADH2 (R04754, EC 1.3.3.6). Catalysed by acyl-CoA oxidase: GVI51_A03575.
(14) trans-Dec-2-enoyl-CoA <=> (S)-Hydroxydecanoyl-CoA. Reaction R04744. No gene is listed for this step.
(15) (S)-Hydroxydecanoyl-CoA <=> 3-Oxodecanoyl-CoA. Reaction R04743. No gene is listed for this step.
(16) 3-Oxodecanoyl-CoA <=> Octanoyl-CoA + Acetyl-CoA. Octanoyl-CoA + Acetyl-CoA <=> CoA + 3-Oxodecanoyl-CoA (R03778, EC 2.3.1.16). Catalysed by acetyl-CoA acyltransferase 1: GVI51_H06677.
(17) Octanoyl-CoA => trans-Oct-2-enoyl-CoA. Octanoyl-CoA + FAD <=> trans-Oct-2-enoyl-CoA + FADH2 (R03777, EC 1.3.3.6). Catalysed by acyl-CoA oxidase: GVI51_A03575.
(18) trans-Oct-2-enoyl-CoA <=> (S)-3-Hydroxyoctanoyl-CoA. Reaction R04746. No gene is listed for this step.
(19) (S)-3-Hydroxyoctanoyl-CoA <=> 3-Oxooctanoyl-CoA. Reaction R04745. No gene is listed for this step.
(20) 3-Oxooctanoyl-CoA <=> Hexanoyl-CoA + Acetyl-CoA. Hexanoyl-CoA + Acetyl-CoA <=> CoA + 3-Oxooctanoyl-CoA (R04747, EC 2.3.1.16). Catalysed by acetyl-CoA acyltransferase 1: GVI51_H06677.
(21) Hexanoyl-CoA => trans-Hex-2-enoyl-CoA. Hexanoyl-CoA + FAD <=> trans-Hex-2-enoyl-CoA + FADH2 (R04751, EC 1.3.3.6). Catalysed by acyl-CoA oxidase: GVI51_A03575.
(22) trans-Hex-2-enoyl-CoA <=> (S)-Hydroxyhexanoyl-CoA. Reaction R04749. No gene is listed for this step.
(23) (S)-Hydroxyhexanoyl-CoA <=> 3-Oxohexanoyl-CoA. Reaction R04748. No gene is listed for this step.
(24) 3-Oxohexanoyl-CoA <=> Butanoyl-CoA + Acetyl-CoA. Acetyl-CoA + Butanoyl-CoA <=> CoA + 3-Oxohexanoyl-CoA (R01177, EC 2.3.1.16, 2.3.1.9). Catalysed by acetyl-CoA C-acetyltransferase: GVI51_L12309 (2890696); acetyl-CoA acyltransferase 1: GVI51_H06677.
(25) Butanoyl-CoA <=> Crotonoyl-CoA. Butanoyl-CoA + FAD <=> FADH2 + Crotonoyl-CoA (R01175, EC 1.3.3.6). Catalysed by acyl-CoA oxidase: GVI51_A03575.
(26) Crotonoyl-CoA <=> (S)-3-Hydroxybutanoyl-CoA. Reaction R03026. No gene is listed for this step.
(27) (S)-3-Hydroxybutanoyl-CoA <=> Acetoacetyl-CoA. Reaction R01975. No gene is listed for this step.
(28) Acetoacetyl-CoA <=> Acetyl-CoA. 2 Acetyl-CoA <=> CoA + Acetoacetyl-CoA (R00238, EC 2.3.1.16, 2.3.1.9). Catalysed by acetyl-CoA C-acetyltransferase: GVI51_L12309; acetyl-CoA acyltransferase 1: GVI51_H06677.

[beta-Oxidation, peroxisome, VLCFA (module M00861, partly present)]
(1) (6Z,9Z,12Z,15Z,18Z,21Z)-Tetracosahexaenoyl-CoA => (2E,6Z,9Z,12Z,15Z,18Z,21Z)-Tetracosaheptaenoyl-CoA. (6Z,9Z,12Z,15Z,18Z,21Z)-Tetracosahexaenoyl-CoA + Oxygen <=> (2E,6Z,9Z,12Z,15Z,18Z,21Z)-Tetracosaheptaenoyl-CoA + Hydrogen peroxide (R07934, EC 1.3.3.6). Catalysed by acyl-CoA oxidase: GVI51_A03575.
(2) (2E,6Z,9Z,12Z,15Z,18Z,21Z)-Tetracosaheptaenoyl-CoA => (3R,6Z,9Z,12Z,15Z,18Z,21Z)-3-Hydroxytetracosahexaenoyl-CoA. Reaction R07935. No gene is listed for this step.
(3) (3R,6Z,9Z,12Z,15Z,18Z,21Z)-3-Hydroxytetracosahexaenoyl-CoA => (6Z,9Z,12Z,15Z,18Z,21Z)-3-Oxotetracosahexaenoyl-CoA. Reaction R07936. No gene is listed for this step.
(4) (6Z,9Z,12Z,15Z,18Z,21Z)-3-Oxotetracosahexaenoyl-CoA => (4Z,7Z,10Z,13Z,16Z,19Z)-Docosahexaenoyl-CoA. (4Z,7Z,10Z,13Z,16Z,19Z)-Docosahexaenoyl-CoA + Acetyl-CoA <=> CoA + (6Z,9Z,12Z,15Z,18Z,21Z)-3-Oxotetracosahexaenoyl-CoA (R07937, EC 2.3.1.16). Catalysed by acetyl-CoA acyltransferase 1: GVI51_H06677.
(5) New starting compound: (6Z,9Z,12Z,15Z,18Z)-Tetracosapentaenoyl-CoA => (2E,6Z,9Z,12Z,15Z,18Z)-Tetracosahexaenoyl-CoA. (6Z,9Z,12Z,15Z,18Z)-Tetracosapentaenoyl-CoA + Oxygen <=> (2E,6Z,9Z,12Z,15Z,18Z)-Tetracosahexaenoyl-CoA + Hydrogen peroxide (R07950, EC 1.3.3.6). Catalysed by acyl-CoA oxidase: GVI51_A03575.
(6) (2E,6Z,9Z,12Z,15Z,18Z)-Tetracosahexaenoyl-CoA => (3R,6Z,9Z,12Z,15Z,18Z)-3-Hydroxytetracosapentaenoyl-CoA. Reaction R07951. No gene is listed for this step.
(7) (3R,6Z,9Z,12Z,15Z,18Z)-3-Hydroxytetracosapentaenoyl-CoA => (6Z,9Z,12Z,15Z,18Z)-3-Oxotetracosapentaenoyl-CoA. Reaction R07952. No gene is listed for this step.
(8) (6Z,9Z,12Z,15Z,18Z)-3-Oxotetracosapentaenoyl-CoA => (4Z,7Z,10Z,13Z,16Z)-Docosapentaenoyl-CoA. (4Z,7Z,10Z,13Z,16Z)-Docosapentaenoyl-CoA + Acetyl-CoA <=> CoA + (6Z,9Z,12Z,15Z,18Z)-3-Oxotetracosapentaenoyl-CoA (R07953, EC 2.3.1.16). Catalysed by acetyl-CoA acyltransferase 1: GVI51_H06677.

[Further reactions]
* trans-Hex-2-enoyl-CoA => Hexanoyl-CoA. trans-Hex-2-enoyl-CoA + NADPH + H+ <=> Hexanoyl-CoA + NADP+ (R06985, EC 1.3.1.38). Catalysed by mitochondrial enoyl-[acyl-carrier protein] reductase / trans-2-enoyl-CoA reductase: GVI51_B04257.
* trans-Oct-2-enoyl-CoA => Octanoyl-CoA. Octanoyl-CoA + NADP+ <=> trans-Oct-2-enoyl-CoA + NADPH + H+ (R03776, EC 1.3.1.38). Catalysed by mitochondrial enoyl-[acyl-carrier protein] reductase / trans-2-enoyl-CoA reductase: GVI51_B04257.
* trans-Dec-2-enoyl-CoA => Decanoyl-CoA. Decanoyl-CoA + NADP+ <=> trans-Dec-2-enoyl-CoA + NADPH + H+ (R04753, EC 1.3.1.38). Catalysed by mitochondrial enoyl-[acyl-carrier protein] reductase / trans-2-enoyl-CoA reductase: GVI51_B04257.
* 2-trans-Dodecenoyl-CoA => Lauroyl-CoA. Lauroyl-CoA + NADP+ <=> 2-trans-Dodecenoyl-CoA + NADPH + H+ (R03856, EC 1.3.1.38). Catalysed by mitochondrial enoyl-[acyl-carrier protein] reductase / trans-2-enoyl-CoA reductase: GVI51_B04257.
* trans-Tetradec-2-enoyl-CoA => Tetradecanoyl-CoA. Tetradecanoyl-CoA + NADP+ <=> trans-Tetradec-2-enoyl-CoA + NADPH + H+ (R03989, EC 1.3.1.38). Catalysed by mitochondrial enoyl-[acyl-carrier protein] reductase / trans-2-enoyl-CoA reductase: GVI51_B04257.
* trans-Hexadec-2-enoyl-CoA => Palmitoyl-CoA. Palmitoyl-CoA + NADP+ <=> trans-Hexadec-2-enoyl-CoA + NADPH + H+ (R01278, EC 1.3.1.38). Catalysed by mitochondrial enoyl-[acyl-carrier protein] reductase / trans-2-enoyl-CoA reductase: GVI51_B04257.
* Hexadecanoic acid => Palmitoyl-CoA. ATP + Hexadecanoic acid + CoA <=> AMP + Palmitoyl-CoA + Diphosphate (R01280, EC 6.2.1.3). Catalysed by long-chain-fatty-acid---CoA ligase: GVI51_H09361 (2888759), GVI51_I09735 (2889275), GVI51_K07139 (2890400).
* Hexadecanoyl-[acp] => 3-Oxostearoyl-[acp]. Hexadecanoyl-[acp] + Malonyl-[acyl-carrier protein] <=> 3-Oxostearoyl-[acp] + Acyl-carrier protein + CO2 (R07762, EC 2.3.1.179, 2.3.1.199). Catalysed by 3-oxoacyl-[acyl-carrier-protein] synthase II: GVI51_J02805; fatty acid elongase 2: FEN1 (2890559); fatty acid elongase 3: SUR4 (2888002).
* 3-Oxostearoyl-[acp] => (3R)-3-Hydroxyoctadecanoyl-[acyl-carrier protein]. 3-Oxostearoyl-[acp] + NADPH + H+ <=> (3R)-3-Hydroxyoctadecanoyl-[acyl-carrier protein] + NADP+ (R07763, EC 1.1.1.100). Catalysed by 3-oxoacyl-[acyl-carrier protein] reductase: GVI51_M12969.
* Hexadecanoyl-[acp] => Palmitoyl-CoA. Hexadecanoyl-[acp] + CoA <=> Palmitoyl-CoA + Acyl-carrier protein (R10700, EC 2.3.1.86). Catalysed by fatty acid synthase subunit beta, fungi type: GVI51_D00407.
* Palmitoyl-CoA => 3-Oxostearoyl-CoA. Malonyl-CoA + Palmitoyl-CoA <=> 3-Oxostearoyl-CoA + CoA + CO2 (R07758, EC 2.3.1.199). Catalysed by fatty acid elongase 2: FEN1; fatty acid elongase 3: SUR4.
* 3-Oxostearoyl-CoA => 3-Hydroxyoctadecanoyl-CoA. 3-Oxostearoyl-CoA + NADPH + H+ <=> 3-Hydroxyoctadecanoyl-CoA + NADP+ (R07759, EC 1.1.1.330). Catalysed by 17beta-estradiol 17-dehydrogenase / very-long-chain 3-oxoacyl-CoA reductase: IFA38 (2888772).
* 3-Hydroxyoctadecanoyl-CoA => (2E)-Octadecenoyl-CoA. 3-Hydroxyoctadecanoyl-CoA <=> (2E)-Octadecenoyl-CoA + H2O (R07760, EC 4.2.1.134). Catalysed by very-long-chain (3R)-3-hydroxyacyl-CoA dehydratase: GVI51_L03377 (2890739).
* (2E)-Octadecenoyl-CoA => Stearoyl-CoA. (2E)-Octadecenoyl-CoA + NADPH + H+ <=> Stearoyl-CoA + NADP+ (R07761, EC 1.3.1.93). Catalysed by very-long-chain enoyl-CoA reductase: GVI51_K01683 (2890031).
* Links Stearoyl-CoA and Oleoyl-CoA. Stearoyl-CoA + 2 Ferrocytochrome b5 + Oxygen + 2 H+ <=> Oleoyl-CoA + 2 Ferricytochrome b5 + 2 H2O (R02222, EC 1.14.19.1). Catalysed by stearoyl-CoA desaturase (Delta-9 desaturase): GVI51_I00231 (2889318).

[Modules complete in this genome]
* beta-Oxidation, acyl-CoA synthesis (M00086)
* Fatty acid elongation in endoplasmic reticulum (M00415)
* Fatty acid biosynthesis, initiation (M00082)
* Fatty acid biosynthesis, elongation (M00083)
* Fatty acid biosynthesis in mitochondria, fungi (M00874)
